A KEGG organism pathway
Organism: Allocoprobacillus halotolerans (Prokaryotes > Bacteria > other Bacillota > Allocoprobacillus) (part 1 of 2)
The steps and any description are KEGG's general ones. This genome's genes are matched to them by orthology.

Reaction sequence 1
1. Pyruvate <=> (S)-2-Acetolactate. (S)-2-Acetolactate + CO2 <=> 2 Pyruvate (R00226, EC 2.2.1.6). Catalysed by acetolactate synthase I/II/III large subunit: ilvB (NMU03_08990), NMU03_10555; acetolactate synthase I/III small subunit: ilvN (NMU03_08960).
2. (S)-2-Acetolactate <=> 3-Hydroxy-3-methyl-2-oxobutanoic acid (R05071, EC 1.1.1.86). Catalysed by ketol-acid reductoisomerase: ilvC (NMU03_08965).
3. 3-Hydroxy-3-methyl-2-oxobutanoic acid <=> (R)-2,3-Dihydroxy-3-methylbutanoate. (R)-2,3-Dihydroxy-3-methylbutanoate + NADP+ <=> 3-Hydroxy-3-methyl-2-oxobutanoic acid + NADPH + H+ (R04440, EC 1.1.1.86). Catalysed by ketol-acid reductoisomerase: ilvC.
- Alternative to steps 2-3: (S)-2-Acetolactate => (R)-2,3-Dihydroxy-3-methylbutanoate. (R)-2,3-Dihydroxy-3-methylbutanoate + NADP+ <=> (S)-2-Acetolactate + NADPH + H+ (R04439, EC 1.1.1.86). Catalysed by ketol-acid reductoisomerase: ilvC.
4. (R)-2,3-Dihydroxy-3-methylbutanoate <=> 3-Methyl-2-oxobutanoic acid. (R)-2,3-Dihydroxy-3-methylbutanoate <=> 3-Methyl-2-oxobutanoic acid + H2O (R04441, EC 4.2.1.9). Catalysed by dihydroxy-acid dehydratase: NMU03_04395, ilvD (NMU03_08985).
5. 3-Methyl-2-oxobutanoic acid <=> L-Valine. L-Valine + 2-Oxoglutarate <=> 3-Methyl-2-oxobutanoic acid + L-Glutamate (R01214, EC 2.6.1.42). Catalysed by branched-chain amino acid aminotransferase: NMU03_13285.
6. New starting compound: 2-Oxobutanoate <=> (S)-2-Aceto-2-hydroxybutanoate. Pyruvate + 2-Oxobutanoate <=> (S)-2-Aceto-2-hydroxybutanoate + CO2 (R08648, EC 2.2.1.6). Catalysed by acetolactate synthase I/II/III large subunit: ilvB, NMU03_10555; acetolactate synthase I/III small subunit: ilvN.
7. (S)-2-Aceto-2-hydroxybutanoate <=> (R)-3-Hydroxy-3-methyl-2-oxopentanoate (R05069, EC 1.1.1.86). Catalysed by ketol-acid reductoisomerase: ilvC.
8. (R)-3-Hydroxy-3-methyl-2-oxopentanoate <=> (R)-2,3-Dihydroxy-3-methylpentanoate. (R)-2,3-Dihydroxy-3-methylpentanoate + NADP+ <=> (R)-3-Hydroxy-3-methyl-2-oxopentanoate + NADPH + H+ (R05068, EC 1.1.1.86). Catalysed by ketol-acid reductoisomerase: ilvC.
9. (R)-2,3-Dihydroxy-3-methylpentanoate <=> (S)-3-Methyl-2-oxopentanoic acid. (R)-2,3-Dihydroxy-3-methylpentanoate <=> (S)-3-Methyl-2-oxopentanoic acid + H2O (R05070, EC 4.2.1.9). Catalysed by dihydroxy-acid dehydratase: NMU03_04395, ilvD.
10. (S)-3-Methyl-2-oxopentanoic acid <=> L-Isoleucine. L-Isoleucine + 2-Oxoglutarate <=> (S)-3-Methyl-2-oxopentanoic acid + L-Glutamate (R02199, EC 2.6.1.42). Catalysed by branched-chain amino acid aminotransferase: NMU03_13285.

Reaction sequence 2
1. L-Aspartate <=> 4-Phospho-L-aspartate. ATP + L-Aspartate <=> ADP + 4-Phospho-L-aspartate (R00480, EC 2.7.2.4). Catalysed by aspartate kinase: NMU03_03665.
2. 4-Phospho-L-aspartate <=> L-Aspartate 4-semialdehyde. L-Aspartate 4-semialdehyde + Orthophosphate + NADP+ <=> 4-Phospho-L-aspartate + NADPH + H+ (R02291, EC 1.2.1.11). Catalysed by aspartate-semialdehyde dehydrogenase: NMU03_03670.
3. L-Aspartate 4-semialdehyde <=> L-Homoserine. L-Homoserine + NAD+ <=> L-Aspartate 4-semialdehyde + NADH + H+ (R01773, EC 1.1.1.3). Catalysed by homoserine dehydrogenase: NMU03_03660. Alternatively: L-Homoserine + NADP+ <=> L-Aspartate 4-semialdehyde + NADPH + H+ (R01775, EC 1.1.1.3). Catalysed by homoserine dehydrogenase: NMU03_03660.
4. L-Homoserine <=> O-Phospho-L-homoserine. ATP + L-Homoserine <=> ADP + O-Phospho-L-homoserine (R01771, EC 2.7.1.39). Catalysed by homoserine kinase: thrB (NMU03_04595).
5. O-Phospho-L-homoserine <=> L-Threonine. O-Phospho-L-homoserine + H2O <=> L-Threonine + Orthophosphate (R01466, EC 4.2.3.1). Catalysed by threonine synthase: thrC (NMU03_04600).

Reaction sequence 3
1. L-Serine <=> O-Acetyl-L-serine. L-Serine + Acetyl-CoA <=> O-Acetyl-L-serine + CoA (R00586, EC 2.3.1.30). Catalysed by serine O-acetyltransferase: cysE (NMU03_02995).
2. O-Acetyl-L-serine + Hydrogen sulfide <=> L-Cysteine. O-Acetyl-L-serine + Hydrogen sulfide <=> L-Cysteine + Acetate (R00897, EC 2.5.1.47). Catalysed by cysteine synthase: cysK (NMU03_10980).

Reaction sequence 4
1. 5-Phospho-alpha-D-ribose 1-diphosphate <=> 1-(5-Phospho-D-ribosyl)-ATP. 1-(5-Phospho-D-ribosyl)-ATP + Diphosphate <=> ATP + 5-Phospho-alpha-D-ribose 1-diphosphate (R01071, EC 2.4.2.17). Catalysed by ATP phosphoribosyltransferase: hisG (NMU03_11320).
2. 1-(5-Phospho-D-ribosyl)-ATP <=> Phosphoribosyl-AMP. 1-(5-Phospho-D-ribosyl)-ATP + H2O <=> Phosphoribosyl-AMP + Diphosphate (R04035, EC 3.6.1.31). Catalysed by phosphoribosyl-AMP cyclohydrolase / phosphoribosyl-ATP pyrophosphohydrolase: hisIE (NMU03_11355).
3. Phosphoribosyl-AMP <=> 5-(5-Phospho-D-ribosylaminoformimino)-1-(5-phosphoribosyl)-imidazole-4-carboxamide. Phosphoribosyl-AMP + H2O <=> 5-(5-Phospho-D-ribosylaminoformimino)-1-(5-phosphoribosyl)-imidazole-4-carboxamide (R04037, EC 3.5.4.19). Catalysed by phosphoribosyl-AMP cyclohydrolase / phosphoribosyl-ATP pyrophosphohydrolase: hisIE.
4. 5-(5-Phospho-D-ribosylaminoformimino)-1-(5-phosphoribosyl)-imidazole-4-carboxamide <=> N-(5'-Phospho-D-1'-ribulosylformimino)-5-amino-1-(5''-phospho-D-ribosyl)-4-imidazolecarboxamide (R04640, EC 5.3.1.16). Catalysed by phosphoribosylformimino-5-aminoimidazole carboxamide ribotide isomerase: hisA (NMU03_11345).
5. N-(5'-Phospho-D-1'-ribulosylformimino)-5-amino-1-(5''-phospho-D-ribosyl)-4-imidazolecarboxamide <=> D-erythro-1-(Imidazol-4-yl)glycerol 3-phosphate. N-(5'-Phospho-D-1'-ribulosylformimino)-5-amino-1-(5''-phospho-D-ribosyl)-4-imidazolecarboxamide + L-Glutamine <=> D-erythro-1-(Imidazol-4-yl)glycerol 3-phosphate + 1-(5'-Phosphoribosyl)-5-amino-4-imidazolecarboxamide + L-Glutamate (R04558, EC 4.3.2.10). Catalysed by imidazole glycerol-phosphate synthase subunit HisH: hisH (NMU03_11335).
6. D-erythro-1-(Imidazol-4-yl)glycerol 3-phosphate <=> 3-(Imidazol-4-yl)-2-oxopropyl phosphate. D-erythro-1-(Imidazol-4-yl)glycerol 3-phosphate <=> 3-(Imidazol-4-yl)-2-oxopropyl phosphate + H2O (R03457, EC 4.2.1.19). Catalysed by imidazoleglycerol-phosphate dehydratase: hisB (NMU03_11330).
7. 3-(Imidazol-4-yl)-2-oxopropyl phosphate <=> L-Histidinol phosphate. L-Histidinol phosphate + 2-Oxoglutarate <=> 3-(Imidazol-4-yl)-2-oxopropyl phosphate + L-Glutamate (R03243, EC 2.6.1.9). Catalysed by histidinol-phosphate aminotransferase: hisC (NMU03_08890).
8. L-Histidinol phosphate <=> L-Histidinol. L-Histidinol phosphate + H2O <=> L-Histidinol + Orthophosphate (R03013, EC 3.1.3.15). Catalysed by histidinol-phosphatase (PHP family): NMU03_04590, NMU03_05550, NMU03_07070, NMU03_13830, NMU03_16060.
9. L-Histidinol <=> L-Histidinal. L-Histidinol + NAD+ <=> L-Histidinal + NADH + H+ (R03012, EC 1.1.1.23). Catalysed by histidinol dehydrogenase: hisD (NMU03_11325).
10. L-Histidinal <=> L-Histidine. L-Histidinal + H2O + NAD+ <=> L-Histidine + NADH + H+ (R01163, EC 1.1.1.23). Catalysed by histidinol dehydrogenase: hisD.

Reaction sequence 5 (genes listed for only part of it)
1. L-Aspartate <=> 4-Phospho-L-aspartate. Reaction R00480 (NMU03_03665), as in step 1 of reaction sequence 2.
2. 4-Phospho-L-aspartate <=> L-Aspartate 4-semialdehyde. Reaction R02291 (NMU03_03670), as in step 2 of reaction sequence 2.
3. L-Aspartate 4-semialdehyde <=> (2S,4S)-4-Hydroxy-2,3,4,5-tetrahydrodipicolinate. L-Aspartate 4-semialdehyde + Pyruvate <=> (2S,4S)-4-Hydroxy-2,3,4,5-tetrahydrodipicolinate + H2O (R10147, EC 4.3.3.7). Catalysed by 4-hydroxy-tetrahydrodipicolinate synthase: dapA (NMU03_06310), dapA (NMU03_14475).
4. (2S,4S)-4-Hydroxy-2,3,4,5-tetrahydrodipicolinate <=> 2,3,4,5-Tetrahydrodipicolinate. 2,3,4,5-Tetrahydrodipicolinate + NAD+ + H2O <=> (2S,4S)-4-Hydroxy-2,3,4,5-tetrahydrodipicolinate + NADH + H+ (R04198, EC 1.17.1.8). Catalysed by 4-hydroxy-tetrahydrodipicolinate reductase: dapB (NMU03_06305). Alternatively: 2,3,4,5-Tetrahydrodipicolinate + NADP+ + H2O <=> (2S,4S)-4-Hydroxy-2,3,4,5-tetrahydrodipicolinate + NADPH + H+ (R04199, EC 1.17.1.8). Catalysed by 4-hydroxy-tetrahydrodipicolinate reductase: dapB.
5. 2,3,4,5-Tetrahydrodipicolinate <=> LL-2,6-Diaminoheptanedioate. Reaction R07613. No gene is listed for this step.
6. LL-2,6-Diaminoheptanedioate <=> meso-2,6-Diaminoheptanedioate (R02735, EC 5.1.1.7). Catalysed by diaminopimelate epimerase: dapF (NMU03_01750).
7. meso-2,6-Diaminoheptanedioate <=> L-Lysine. meso-2,6-Diaminoheptanedioate <=> L-Lysine + CO2 (R00451, EC 4.1.1.20). Catalysed by diaminopimelate decarboxylase: lysA (NMU03_06300).

Reaction sequence 6 (genes listed for only part of it)
1. D-Glyceraldehyde 3-phosphate + Pyruvate <=> 1-Deoxy-D-xylulose 5-phosphate. Pyruvate + D-Glyceraldehyde 3-phosphate <=> 1-Deoxy-D-xylulose 5-phosphate + CO2 (R05636, EC 2.2.1.7). Catalysed by 1-deoxy-D-xylulose-5-phosphate synthase: dxs (NMU03_14230).
2. 1-Deoxy-D-xylulose 5-phosphate <=> 2-C-Methyl-D-erythritol 4-phosphate. 2-C-Methyl-D-erythritol 4-phosphate + NADP+ <=> 1-Deoxy-D-xylulose 5-phosphate + NADPH + H+ (R05688, EC 1.1.1.267). Catalysed by 1-deoxy-D-xylulose-5-phosphate reductoisomerase: NMU03_14020.
3. 2-C-Methyl-D-erythritol 4-phosphate <=> 4-(Cytidine 5'-diphospho)-2-C-methyl-D-erythritol. 2-C-Methyl-D-erythritol 4-phosphate + CTP <=> 4-(Cytidine 5'-diphospho)-2-C-methyl-D-erythritol + Diphosphate (R05633, EC 2.7.7.60). Catalysed by 2-C-methyl-D-erythritol 4-phosphate cytidylyltransferase: ispD (NMU03_05220).
4. 4-(Cytidine 5'-diphospho)-2-C-methyl-D-erythritol <=> 2-Phospho-4-(cytidine 5'-diphospho)-2-C-methyl-D-erythritol. 4-(Cytidine 5'-diphospho)-2-C-methyl-D-erythritol + ATP <=> 2-Phospho-4-(cytidine 5'-diphospho)-2-C-methyl-D-erythritol + ADP (R05634, EC 2.7.1.148). Catalysed by 4-diphosphocytidyl-2-C-methyl-D-erythritol kinase: ispE (NMU03_05765).
5. 2-Phospho-4-(cytidine 5'-diphospho)-2-C-methyl-D-erythritol <=> 2-C-Methyl-D-erythritol 2,4-cyclodiphosphate. 2-Phospho-4-(cytidine 5'-diphospho)-2-C-methyl-D-erythritol <=> 2-C-Methyl-D-erythritol 2,4-cyclodiphosphate + CMP (R05637, EC 4.6.1.12). Catalysed by 2-C-methyl-D-erythritol 2,4-cyclodiphosphate synthase: ispF (NMU03_08155).
6. 2-C-Methyl-D-erythritol 2,4-cyclodiphosphate <=> 1-Hydroxy-2-methyl-2-butenyl 4-diphosphate. 2-C-Methyl-D-erythritol 2,4-cyclodiphosphate + 2 Reduced ferredoxin <=> 1-Hydroxy-2-methyl-2-butenyl 4-diphosphate + H2O + 2 Oxidized ferredoxin (R08689, EC 1.17.7.1). Catalysed by (E)-4-hydroxy-3-methylbut-2-enyl-diphosphate synthase: ispG (NMU03_01575). Alternatively: 1-Hydroxy-2-methyl-2-butenyl 4-diphosphate + H2O + Oxidized flavodoxin <=> 2-C-Methyl-D-erythritol 2,4-cyclodiphosphate + Reduced flavodoxin (R10859, EC 1.17.7.3). Catalysed by (E)-4-hydroxy-3-methylbut-2-enyl-diphosphate synthase: ispG.
7. 1-Hydroxy-2-methyl-2-butenyl 4-diphosphate <=> Isopentenyl diphosphate. Reaction R05884. No gene is listed for this step.
8. Isopentenyl diphosphate <=> Dimethylallyl diphosphate. Reaction R01123. No gene is listed for this step.

Reaction sequence 7 (genes listed for only part of it)
1. Phosphoenolpyruvate + D-Erythrose 4-phosphate <=> 2-Dehydro-3-deoxy-D-arabino-heptonate 7-phosphate. Phosphoenolpyruvate + D-Erythrose 4-phosphate + H2O <=> 2-Dehydro-3-deoxy-D-arabino-heptonate 7-phosphate + Orthophosphate (R01826, EC 2.5.1.54). Catalysed by 3-deoxy-7-phosphoheptulonate synthase: aroF (NMU03_10820), aroF (NMU03_10830).
2. 2-Dehydro-3-deoxy-D-arabino-heptonate 7-phosphate <=> 3-Dehydroquinate. 2-Dehydro-3-deoxy-D-arabino-heptonate 7-phosphate <=> 3-Dehydroquinate + Orthophosphate (R03083, EC 4.2.3.4). Catalysed by 3-dehydroquinate synthase: aroB (NMU03_10835).
3. 3-Dehydroquinate <=> 3-Dehydroshikimate. 3-Dehydroquinate <=> 3-Dehydroshikimate + H2O (R03084, EC 4.2.1.10). Catalysed by 3-dehydroquinate dehydratase I: aroD (NMU03_02525).
4. 3-Dehydroshikimate <=> Shikimate. Reaction R02413. No gene is listed for this step.
5. Shikimate <=> Shikimate 3-phosphate. ATP + Shikimate <=> ADP + Shikimate 3-phosphate (R02412, EC 2.7.1.71). Catalysed by shikimate kinase: NMU03_10855.
6. Shikimate 3-phosphate <=> 5-O-(1-Carboxyvinyl)-3-phosphoshikimate. Phosphoenolpyruvate + Shikimate 3-phosphate <=> Orthophosphate + 5-O-(1-Carboxyvinyl)-3-phosphoshikimate (R03460, EC 2.5.1.19). Catalysed by 3-phosphoshikimate 1-carboxyvinyltransferase: aroA (NMU03_10840).
7. 5-O-(1-Carboxyvinyl)-3-phosphoshikimate <=> Chorismate. 5-O-(1-Carboxyvinyl)-3-phosphoshikimate <=> Chorismate + Orthophosphate (R01714, EC 4.2.3.5). Catalysed by chorismate synthase: aroC (NMU03_10845).

Reaction sequence 8
1. Dimethylallyl diphosphate + Isopentenyl diphosphate <=> Geranyl diphosphate. Dimethylallyl diphosphate + Isopentenyl diphosphate <=> Diphosphate + Geranyl diphosphate (R01658, EC 2.5.1.1). Catalysed by geranylgeranyl diphosphate synthase, type II: NMU03_14225.
2. Geranyl diphosphate + Isopentenyl diphosphate <=> trans,trans-Farnesyl diphosphate. Geranyl diphosphate + Isopentenyl diphosphate <=> Diphosphate + trans,trans-Farnesyl diphosphate (R02003, EC 2.5.1.10). Catalysed by geranylgeranyl diphosphate synthase, type II: NMU03_14225.
3. trans,trans-Farnesyl diphosphate + Isopentenyl diphosphate <=> Geranylgeranyl diphosphate. trans,trans-Farnesyl diphosphate + Isopentenyl diphosphate <=> Diphosphate + Geranylgeranyl diphosphate (R02061, EC 2.5.1.29). Catalysed by geranylgeranyl diphosphate synthase, type II: NMU03_14225.

Reaction sequence 9 (genes listed for only part of it)
1. D-Glucose 1-phosphate <=> ADP-glucose. ATP + D-Glucose 1-phosphate <=> Diphosphate + ADP-glucose (R00948, EC 2.7.7.27). Catalysed by glucose-1-phosphate adenylyltransferase: glgD (NMU03_09275).
2. ADP-glucose <=> Amylose. ADP-glucose + Amylose <=> ADP + Amylose (R02421, EC 2.4.1.21). Catalysed by starch synthase: glgA (NMU03_09280).
3. Amylose <=> Starch (R02110, EC 2.4.1.18). Catalysed by 1,4-alpha-glucan branching enzyme: glgB (NMU03_04025).
4. Starch <=> Maltodextrin. Reaction R11261. No gene is listed for this step.
5. Maltodextrin <=> 1-alpha-D-[(1->4)-alpha-D-Glucosyl](n-1)-alpha-D-glucopyranoside. Reaction R01824. No gene is listed for this step.
6. 1-alpha-D-[(1->4)-alpha-D-Glucosyl](n-1)-alpha-D-glucopyranoside <=> alpha,alpha-Trehalose. Reaction R11256. No gene is listed for this step.

Reaction sequence 10 (genes listed for only part of it)
1. 3-Methyl-2-oxobutanoic acid + Acetyl-CoA <=> alpha-Isopropylmalate. alpha-Isopropylmalate + CoA <=> Acetyl-CoA + 3-Methyl-2-oxobutanoic acid + H2O (R01213, EC 2.3.3.13). Catalysed by 2-isopropylmalate synthase: leuA (NMU03_08955).
2. alpha-Isopropylmalate <=> (2R,3S)-3-Isopropylmalate. alpha-Isopropylmalate <=> 2-Isopropylmaleate + H2O (R03968, EC 4.2.1.33). Catalysed by 3-isopropylmalate/(R)-2-methylmalate dehydratase large subunit: leuC (NMU03_08970); 3-isopropylmalate/(R)-2-methylmalate dehydratase small subunit: leuD (NMU03_08975). Then: (2R,3S)-3-Isopropylmalate <=> 2-Isopropylmaleate + H2O (R04001, EC 4.2.1.33). Catalysed by 3-isopropylmalate/(R)-2-methylmalate dehydratase large subunit: leuC; 3-isopropylmalate/(R)-2-methylmalate dehydratase small subunit: leuD.
3. (2R,3S)-3-Isopropylmalate => 4-Methyl-2-oxopentanoate. Reaction R04426 then R01652. No gene is listed for this step.

Reaction sequence 11 (genes listed for only part of it)
1. Ammonia <=> L-Glutamine. ATP + L-Glutamate + Ammonia <=> ADP + Orthophosphate + L-Glutamine (R00253, EC 6.3.1.2). Catalysed by glutamine synthetase: NMU03_02935, NMU03_08230.
2. L-Glutamine <=> Carbamoyl phosphate. 2 ATP + L-Glutamine + HCO3- + H2O <=> 2 ADP + Orthophosphate + L-Glutamate + Carbamoyl phosphate (R00575, EC 6.3.5.5). Catalysed by carbamoyl-phosphate synthase large subunit: carB (NMU03_08220); carbamoyl-phosphate synthase small subunit: NMU03_08275.
3. Carbamoyl phosphate <=> L-Citrulline. Reaction R01398. No gene is listed for this step.
4. L-Citrulline <=> N-(L-Arginino)succinate. ATP + L-Citrulline + L-Aspartate <=> AMP + Diphosphate + N-(L-Arginino)succinate (R01954, EC 6.3.4.5). Catalysed by argininosuccinate synthase: NMU03_07705.
5. N-(L-Arginino)succinate <=> L-Arginine. Reaction R01086. No gene is listed for this step.
6. L-Arginine <=> CO2 + Ammonia. Reaction R13308. No gene is listed for this step.

Reaction sequence 12 (genes listed for only part of it)
1. dTDP-4-oxo-6-deoxy-D-glucose <=> dTDP-3,4-dioxo-2,6-dideoxy-D-glucose. dTDP-4-oxo-6-deoxy-D-glucose <=> dTDP-3,4-dioxo-2,6-dideoxy-D-glucose + H2O (R05518, EC 4.2.1.159). Catalysed by dTDP-4-dehydro-6-deoxy-alpha-D-glucopyranose 2,3-dehydratase: NMU03_10395.
2. dTDP-3,4-dioxo-2,6-dideoxy-D-glucose <=> dTDP-4-oxo-2,6-dideoxy-D-glucose. dTDP-3,4-dioxo-2,6-dideoxy-D-glucose + NADPH + H+ <=> dTDP-4-oxo-2,6-dideoxy-D-glucose + NADP+ (R05526, EC 1.1.1.384). Catalysed by dTDP-3,4-didehydro-2,6-dideoxy-alpha-D-glucose 3-reductase: NMU03_10405.
3. dTDP-4-oxo-2,6-dideoxy-D-glucose <=> dTDP-4-oxo-2,6-dideoxy-L-mannose. Reaction R08597. No gene is listed for this step.
4. dTDP-4-oxo-2,6-dideoxy-L-mannose <=> dTDP-L-olivose. Reaction R06434. No gene is listed for this step.

Reaction sequence 13 (genes listed for only part of it)
1. D-Glucose 1-phosphate <=> dTDP-glucose. dTTP + D-Glucose 1-phosphate <=> Diphosphate + dTDP-glucose (R02328, EC 2.7.7.24). Catalysed by glucose-1-phosphate thymidylyltransferase: rfbA (NMU03_10380).
2. dTDP-glucose <=> dTDP-4-oxo-6-deoxy-D-glucose. dTDP-glucose <=> dTDP-4-oxo-6-deoxy-D-glucose + H2O (R06513, EC 4.2.1.46). Catalysed by dTDP-glucose 4,6-dehydratase: rfbB (NMU03_10375).
3. dTDP-4-oxo-6-deoxy-D-glucose <=> dTDP-4-dehydro-beta-L-rhamnose. Reaction R06514. No gene is listed for this step.
4. dTDP-4-dehydro-beta-L-rhamnose <=> dTDP-L-rhamnose. Reaction R02777. No gene is listed for this step.

Further reactions
- L-Glutamate <=> L-Glutamyl-tRNA(Glu). tRNA(Glu) + L-Glutamate + ATP <=> L-Glutamyl-tRNA(Glu) + Diphosphate + AMP (R05578, EC 6.1.1.17). Catalysed by glutamyl-tRNA synthetase: gltX (NMU03_08160).
- 2-Phosphoglycolate <=> Glycolate. 2-Phosphoglycolate + H2O <=> Glycolate + Orthophosphate (R01334, EC 3.1.3.18). Catalysed by phosphoglycolate phosphatase: NMU03_15245.
- Glyoxylate + L-Glutamate <=> 2-Oxoglutarate + Glycine. Glycine + 2-Oxoglutarate <=> Glyoxylate + L-Glutamate (R00372, EC 2.6.1.-). Catalysed by 2-aminoadipate transaminase: NMU03_02260.
- Glycine <=> L-Serine. 5,10-Methylenetetrahydrofolate + Glycine + H2O <=> Tetrahydrofolate + L-Serine (R00945, EC 2.1.2.1). Catalysed by glycine hydroxymethyltransferase: NMU03_06225.
- D-Fructose 6-phosphate <=> D-Mannose 6-phosphate. D-Mannose 6-phosphate <=> D-Fructose 6-phosphate (R00772, EC 5.3.1.8). Catalysed by mannose-6-phosphate isomerase: NMU03_02115, NMU03_15235.
- Anthraniloyl-CoA <=> 2-Methylquinolin-4-ol. Anthraniloyl-CoA + 2 Malonyl-CoA <=> 2-Methylquinolin-4-ol + 3 CO2 + 3 CoA (R12049, EC 2.3.1.-). Catalysed by acyl carrier protein: NMU03_11530, NMU03_17000.
- L-Methionine <=> S-Adenosyl-L-methionine. Orthophosphate + Diphosphate + S-Adenosyl-L-methionine <=> ATP + L-Methionine + H2O (R00177, EC 2.5.1.6). Catalysed by S-adenosylmethionine synthetase: metK (NMU03_04470), metK (NMU03_12120).
- Citrate <=> cis-Aconitate. Citrate <=> cis-Aconitate + H2O (R01325, EC 4.2.1.3). Catalysed by aconitate hydratase: NMU03_02815.
- cis-Aconitate <=> Isocitrate. Isocitrate <=> cis-Aconitate + H2O (R01900, EC 4.2.1.3). Catalysed by aconitate hydratase: NMU03_02815.
- Chorismate <=> Prephenate (R01715, EC 5.4.99.5). Catalysed by chorismate mutase / prephenate dehydratase: NMU03_10850.
- Prephenate <=> Phenylpyruvate. Prephenate <=> Phenylpyruvate + H2O + CO2 (R01373, EC 4.2.1.51). Catalysed by chorismate mutase / prephenate dehydratase: NMU03_10850.
- Phenylpyruvate <=> L-Phenylalanine. L-Phenylalanine + 2-Oxoglutarate <=> Phenylpyruvate + L-Glutamate (R00694, EC 2.6.1.9). Catalysed by histidinol-phosphate aminotransferase: hisC.
- L-Arogenate <=> L-Phenylalanine. L-Arogenate <=> L-Phenylalanine + H2O + CO2 (R00691, EC 4.2.1.51). Catalysed by chorismate mutase / prephenate dehydratase: NMU03_10850.
- Acyl-carrier protein + Malonyl-CoA <=> Malonyl-[acyl-carrier protein]. Malonyl-CoA + Acyl-carrier protein <=> CoA + Malonyl-[acyl-carrier protein] (R01626, EC 2.3.1.39). Catalysed by [acyl-carrier-protein] S-malonyltransferase: fabD (NMU03_11570).

This pathway is Biosynthesis of secondary metabolites - Allocoprobacillus halotolerans.
KEGG pathway ahq01110
Class: Pathway map
